One subsystem of Path2Models BMID000000141630, a genome-scale metabolic model of Salmonella enterica subsp. enterica serovar Typhi str. P-stx-12: 18 reactions and 17 genes.
The model assigns no subsystems; reactions are grouped by the KEGG pathway of their KEGG reaction, so a group may be only a fragment of its pathway. Arrows are two-way because the pipeline did not curate directions.

- H2O + pyridoxamine 5'-phosphate(1-) + dioxygen <=> NH4(+) + pyridoxal 5'-phosphate + hydrogen peroxide in the intracellular. Pyridoxamine-5'-phosphate:oxygen oxidoreductase (deaminating) (EC 1.4.3.5), encoded by STBHUCCB_14030 or MetaCyc_GH9O_1870_MONOMER. KEGG R00277.
- H2O + dioxygen + pyridoxaminium(1+) <=> NH4(+) + hydrogen peroxide + pyridoxal in the intracellular. Pyridoxamine:oxygen oxidoreductase (deaminating) (EC 1.4.3.5), encoded by STBHUCCB_14030. KEGG R01710.
- H(+) + pyridoxal 5'-phosphate + ADP <=> ATP + pyridoxal in the intracellular. ATP:pyridoxal 5'-phosphotransferase (EC 2.7.1.35), encoded by STBHUCCB_14050 or STBHUCCB_4580 or MetaCyc_GH9O_517_MONOMER. KEGG R00174.
- dioxygen + pyridoxine <=> hydrogen peroxide + pyridoxal in the intracellular. Pyridoxine:oxygen oxidoreductase (deaminating) (EC 1.1.3.12, 1.4.3.5), encoded by STBHUCCB_14030. KEGG R01711.
- H(+) + pyridoxal + NADPH <=> pyridoxine + NADP(+) in the intracellular. Pyridoxine:NADP+ 4-oxidoreductase (EC 1.1.1.65), encoded by STBHUCCB_14030. KEGG R01708.
- H(+) + pyridoxine 5'-phosphate(2-) + ADP <=> ATP + pyridoxine in the intracellular. ATP:pyridoxine 5'-phosphotransferase (EC 2.7.1.-, 2.7.1.35), encoded by STBHUCCB_14050 or STBHUCCB_4580 or MetaCyc_GH9O_517_MONOMER. KEGG R01909.
- H2O + pyridoxine 5'-phosphate(2-) <=> pyridoxine + phosphate in the intracellular. pyridoxine-5'-phosphate phosphohydrolase (EC 3.1.3.74), encoded by STBHUCCB_14050 or STBHUCCB_4580. KEGG R01911.
- pyridoxal + phosphate <=> pyridoxal 5'-phosphate + H2O in the intracellular. pyridoxal-5'-phosphate phosphohydrolase (EC 3.1.3.74), encoded by STBHUCCB_14050 or STBHUCCB_4580. KEGG R00173.
- dioxygen + pyridoxine 5'-phosphate(2-) <=> pyridoxal 5'-phosphate + hydrogen peroxide in the intracellular. Pyridoxine 5-phosphate:oxygen oxidoreductase (EC 1.4.3.5), encoded by STBHUCCB_14030 or MetaCyc_GH9O_1870_MONOMER. KEGG R00278.
- H(+) + pyridoxamine 5'-phosphate(1-) + ADP <=> ATP + pyridoxaminium(1+) in the intracellular. ATP:pyridoxal 5'-phosphotransferase (EC 2.7.1.35), encoded by STBHUCCB_14050 or STBHUCCB_4580 or MetaCyc_GH9O_517_MONOMER or MetaCyc_GH9O_1868_MONOMER. KEGG R02493.
- H2O + pyridoxamine 5'-phosphate(1-) <=> pyridoxaminium(1+) + phosphate in the intracellular. pyridoxamine-5'-phosphate phosphohydrolase (EC 3.1.3.74), encoded by STBHUCCB_14050 or STBHUCCB_4580. KEGG R02494.
- H(+) + 2 H2O + pyridoxine 5'-phosphate(2-) + phosphate <=> 3-ammonio-2-oxopropyl phosphate(1-) + 1-deoxy-D-xylulose 5-phosphate(2-) in the intracellular. pyridoxine 5'-phosphate synthase (EC 2.6.99.2), encoded by STBHUCCB_3000 or MetaCyc_GH9O_346_MONOMER. KEGG R05838.
- 2 H(+) + (2S)-2-amino-3-oxo-4-(phosphonatooxy)butanoate <=> 3-ammonio-2-oxopropyl phosphate(1-) + CO(2) in the intracellular. R07406 (EC 1.1.1.262), no gene assigned. KEGG R07406.
- H2O + 4-(phosphonooxy)-L-threonine <=> 4-hydroxy-L-threonine + phosphate in the intracellular. O-Phospho-4-hydroxy-L-threonine phospho-lyase (adding water) (EC 4.2.3.1), encoded by STBHUCCB_30. KEGG R05086.
- 2 H(+) + NADH(2-) + (2S)-2-amino-3-oxo-4-(phosphonatooxy)butanoate <=> 4-(phosphonooxy)-L-threonine + NAD(+) in the intracellular. NAD-dependent threonine 4-phosphate dehydrogenase (EC 1.1.1.262), encoded by STBHUCCB_1060 or STBHUCCB_1880. KEGG R05681.
- H(+) + NADH(2-) + (R)-3-hydroxy-2-oxo-4-(phosphonatoooxy)butanoate <=> 4-O-phosphonato-D-erythronate(3-) + NAD(+) in the intracellular. 4-phospho-D-erythronate:NAD+ 2-oxidoreductase (EC 1.1.1.290), encoded by STBHUCCB_5320 or MetaCyc_GH9O_598_MONOMER. KEGG R04210.
- H2O + D-erythrose 4-phosphate(2-) + NAD(+) <=> 2 H(+) + NADH(2-) + 4-O-phosphonato-D-erythronate(3-) in the intracellular. D-erythrose 4-phosphate:NAD+ oxidoreductase (EC 1.2.1.72), encoded by STBHUCCB_31530 or MetaCyc_GH9O_3818_MONOMER. KEGG R01825.
- 2-oxoglutarate + 4-(phosphonooxy)-L-threonine <=> (R)-3-hydroxy-2-oxo-4-(phosphonatoooxy)butanoate + L-glutamate in the intracellular. O-Phospho-4-hydroxy-L-threonine:2-oxoglutarate aminotransferase (EC 2.6.1.52), encoded by STBHUCCB_20740 or MetaCyc_GH9O_2536_MONOMER. KEGG R05085.

Subsystem: Vitamin B6 metabolism